Arginine and proline metabolism in an organism or community that the file does not name
Subsystem of P1_C6 (Mvgnu/glyclact), a genome-scale metabolic model of an organism or community that the file does not name. It holds 31 reactions and 50 genes.
The model file names no subsystems; reactions are grouped by the subsystem or pathway that their identifiers have in BiGG, VMH, KEGG or MetaCyc, so a group may be only a fragment of its pathway.

1. Acetylornithine deacetylase (ACODA), EC 3.5.1.14, 3.5.1.16
   N2-Acetyl-L-ornithine + H2O => Acetate + Ornithine  (cytosol)
   Genes: BHEGOBKO_00503 or BHEGOBKO_03235

2. Ornithine cyclodeaminase (ORNCD), EC 4.3.1.12
   Ornithine <=> Ammonium + L-Proline  (cytosol)
   Genes: BHEGOBKO_04577

3. Proline oxidase  L proline  NAD (PRO1x), EC 1.5.1.2, 1.5.99.8
   NAD+ + L-Proline => 1-Pyrroline-5-carboxylate + 2 H+ + NADH  (cytosol)
   Genes: BHEGOBKO_01893

4. 1-pyrroline-5-carboxylate dehydrogenase (P5CD), EC 1.2.1.88, 1.5.1.12
   1-Pyrroline-5-carboxylate + 2 H2O + NAD+ => L-Glutamate + H+ + NADH  (cytosol)
   Genes: BHEGOBKO_03598

5. N-acetylglutamate synthase (ACGS), EC 2.3.1.1
   Acetyl-CoA + L-Glutamate => N-Acetyl-L-glutamate + CoA + H+  (cytosol)
   Genes: BHEGOBKO_00487 or BHEGOBKO_04303 or BHEGOBKO_05873

6. Acetylglutamate kinase (ACGK), EC 2.7.2.8
   N-Acetyl-L-glutamate + ATP => N-Acetyl-L-glutamyl 5-phosphate + ADP  (cytosol)
   Genes: BHEGOBKO_00486

7. N-acetyl-g-glutamyl-phosphate reductase (AGPR), EC 1.2.1.38
   N-Acetyl-L-glutamate 5-semialdehyde + NADP+ + Phosphate <=> N-Acetyl-L-glutamyl 5-phosphate + H+ + NADPH  (cytosol)
   Genes: BHEGOBKO_00488

8. Acetylornithine transaminase (ACOTA), EC 2.6.1.11
   N2-Acetyl-L-ornithine + 2-Oxoglutarate <=> N-Acetyl-L-glutamate 5-semialdehyde + L-Glutamate  (cytosol)
   Genes: BHEGOBKO_00485 or BHEGOBKO_01371

9. Glutamate 5-kinase (GLU5K), EC 2.7.2.11
   ATP + L-Glutamate => ADP + L-Glutamate 5-phosphate  (cytosol)
   Genes: BHEGOBKO_01338

10. Glutamate-5-semialdehyde dehydrogenase (G5SD), EC 1.2.1.41
   L-Glutamate 5-phosphate + H+ + NADPH => L-Glutamate 5-semialdehyde + NADP+ + Phosphate  (cytosol)
   Genes: BHEGOBKO_01337

11. Ornithine transaminase (ORNTA), EC 2.6.1.13
   2-Oxoglutarate + Ornithine <=> L-Glutamate 5-semialdehyde + L-Glutamate  (cytosol)
   Genes: BHEGOBKO_01371 or BHEGOBKO_04766

12. Pyrroline-5-carboxylate reductase (P5CR), EC 1.5.1.2
   1-Pyrroline-5-carboxylate + 2 H+ + NADPH => NADP+ + L-Proline  (cytosol)
   Genes: BHEGOBKO_00492 or BHEGOBKO_00684 or BHEGOBKO_01340 or BHEGOBKO_01479 or BHEGOBKO_05033

13. PROR
   L-Proline <=> D-Proline + H+  (cytosol)
   Genes: BHEGOBKO_02388 or BHEGOBKO_05353

14. Pyrroline-5-carboxylate reductase(nadh) (P5CRx), EC 1.5.1.2, 1.5.99.8
   1-Pyrroline-5-carboxylate + 2 H+ + NADH => NAD+ + L-Proline  (cytosol)
   Genes: BHEGOBKO_01479

15. Adenosylmethionine decarboxylase (ADMDC), EC 4.1.1.50
   S-Adenosyl-L-methionine + H+ => S-Adenosylmethioninamine + CO2  (cytosol)
   Genes: BHEGOBKO_03649

16. Spermidine synthase (SPMS), EC 2.5.1.16
   S-Adenosylmethioninamine + Putrescine => 5-Methylthioadenosine + H+ + Spermidine  (cytosol)
   Genes: BHEGOBKO_03087

17. Methylthioadenosine nucleosidase (MTAN), EC 3.2.2.16, 3.2.2.9
   5-Methylthioadenosine + H2O => 5-Methylthio-D-ribose + Adenine  (cytosol)
   Genes: BHEGOBKO_02422 or BHEGOBKO_02655 or BHEGOBKO_05200

18. 5-methylthioribose kinase (MTRK), EC 2.7.1.100
   5-Methylthio-D-ribose + ATP => 5-Methylthio-5-deoxy-D-ribose 1-phosphate + ADP + H+  (cytosol)
   Genes: BHEGOBKO_00384

19. 5-methylthioribose-1-phosphate isomerase (MTRI), EC 5.3.1.23
   5-Methylthio-5-deoxy-D-ribose 1-phosphate <=> 5-Methylthio-5-deoxy-D-ribulose 1-phosphate  (cytosol)
   Genes: BHEGOBKO_00383 or BHEGOBKO_03558

20. 5-Methylthio-5-deoxy-D-ribulose 1-phosphate dehydratase (MDRPD), EC 4.2.1.109
   5-Methylthio-5-deoxy-D-ribulose 1-phosphate => 2,3-diketo-5-methylthio-1-phosphopentane + H2O  (cytosol)
   Genes: BHEGOBKO_00391

21. Aminopeptidase (pro-gly) (AMPTASEPG)
   H2O + L-Prolinylglycine => Glycine + L-Proline  (cytosol)
   Genes: BHEGOBKO_01807

22. Argininosuccinate synthase (ARGSS), EC 6.3.4.5
   L-Aspartate + ATP + L-Citrulline => AMP + N(omega)-(L-Arginino)succinate + H+ + Diphosphate  (cytosol)
   Genes: BHEGOBKO_03698

23. Argininosuccinate lyase (ARGSL), EC 4.3.2.1
   N(omega)-(L-Arginino)succinate <=> L-Arginine + Fumarate  (cytosol)
   Genes: BHEGOBKO_03697 or BHEGOBKO_04000

24. Arginine decarboxylase (ARGDC), EC 4.1.1.19
   L-Arginine + H+ => Agmatine + CO2  (cytosol)
   Genes: BHEGOBKO_00308

25. Agmatinase (AGMT), EC 3.5.3.11
   Agmatine + H2O => Putrescine + Urea  (cytosol)
   Genes: BHEGOBKO_03086

26. Putrescine Transaminase (PTRCTA), EC 2.6.1.29, 2.6.1.82
   2-Oxoglutarate + Putrescine => 4-Aminobutanal + L-Glutamate  (cytosol)
   Genes: BHEGOBKO_01126

27. Aminobutyraldehyde dehydrogenase (ABUTD), EC 1.2.1.-, 1.2.1.19, 1.2.1.3
   4-Aminobutanal + H2O + NAD+ => 4-Aminobutanoate + 2 H+ + NADH  (cytosol)
   Genes: BHEGOBKO_03995 or BHEGOBKO_04179 or BHEGOBKO_05661

28. 4-aminobutyrate transaminase (ABTA), EC 2.6.1.19
   4-Aminobutanoate + 2-Oxoglutarate => L-Glutamate + Succinic semialdehyde  (cytosol)
   Genes: BHEGOBKO_02911 or BHEGOBKO_03582 or BHEGOBKO_03859

29. Succinate-semialdehyde dehydrogenase (NAD) (SSALx), EC 1.2.1.16, 1.2.1.24
   H2O + NAD+ + Succinic semialdehyde => 2 H+ + NADH + Succinate  (cytosol)
   Genes: BHEGOBKO_02868 or BHEGOBKO_02915 or BHEGOBKO_03580

30. Succinate-semialdehyde dehydrogenase (NADP) (SSALy), EC 1.2.1.16, 1.2.1.79
   H2O + NADP+ + Succinic semialdehyde => 2 H+ + NADPH + Succinate  (cytosol)
   Genes: BHEGOBKO_02915 or BHEGOBKO_03580 or BHEGOBKO_04323

31. Carbamoyl-phosphate synthase (glutamine-hydrolysing) (CBPS), EC 6.3.5.5
   2 ATP + L-Glutamine + H2O + Bicarbonate => 2 ADP + Carbamoyl phosphate + L-Glutamate + 2 H+ + Phosphate  (cytosol)
   Genes: BHEGOBKO_00228 and BHEGOBKO_00229